One subsystem of Path2Models BMID000000140246, a genome-scale metabolic model of Rhodopseudomonas palustris (strain BisA53): 11 reactions and 29 genes.
The model assigns no subsystems; reactions are grouped by the KEGG pathway of their KEGG reaction, so a group may be only a fragment of its pathway. Arrows are two-way because the pipeline did not curate directions.

reaction | equation | compartment | EC | gene rule | PMID
4-aminobutanal:NAD+ 1-oxidoreductase | H2O + 4-ammoniobutanal + NAD(+) <-> 2 H(+) + NADH(2-) + 4-aminobutanoate | intracellular | 1.2.1.-, 1.2.1.19, 1.2.1.3 | RPE_2260 or RPE_4234 | -
3-Oxopropanoate:NAD+ oxidoreductase (decarboxylating, CoA-acetylating) | CoA + 3-oxopropanoate + NAD(+) <-> NADH(2-) + CO(2) + acetyl-CoA(4-) | intracellular | 1.2.1.-, 1.2.1.18, 1.2.1.27 | RPE_2382 or MetaCyc_GHR9_2403_MONOMER | -
3-Oxopropanoate:NADP+ oxidoreductase (decarboxylating, CoA-acetylating) | CO(2) + acetyl-CoA(4-) + NADPH <-> CoA + 3-oxopropanoate + NADP(+) | intracellular | 1.2.1.-, 1.2.1.18 | RPE_2382 | -
L-Alanine:3-oxopropanoate aminotransferase | 3-oxopropanoate + L-alanine zwitterion <-> beta-alanine zwitterion + pyruvate | intracellular | 2.6.1.18 | RPE_0915 or MetaCyc_GHR9_930_MONOMER | -
(R)-Pantoate:beta-alanine ligase (AMP-forming) | H(+) + diphosphate(3-) + AMP + (R)-pantothenate <-> beta-alanine zwitterion + ATP + (R)-pantoate | intracellular | 6.3.2.1 | RPE_3413 or MetaCyc_GHR9_3446_MONOMER | -
3-aminopropanal:NAD+ oxidoreductase | H2O + 3-ammoniopropanal + NAD(+) <-> 2 H(+) + NADH(2-) + beta-alanine zwitterion | intracellular | 1.2.1.-, 1.2.1.19, 1.2.1.3, 1.2.1.5, 1.2.1.8 | RPE_2260 or RPE_4234 | -
beta-alanine:2-oxoglutarate aminotransferase | 3-oxopropanoate + L-glutamate <-> beta-alanine zwitterion + 2-oxoglutarate | intracellular | 2.6.1.19, 2.6.1.55 | RPE_0915 | -
S-adenosylmethioninamine:spermidine 3-aminopropyltransferase | H(+) + 5'-S-methyl-5'-thioadenosine + spermine(4+) <-> spermidine(3+) + S-adenosylmethioninaminium | intracellular | 2.5.1.16, 2.5.1.22 | RPE_2992 | -
Propanoyl-CoA:(acceptor) 2,3-oxidoreductase | H(+) + propionyl-CoA(4-) + FAD <-> H(+) + FADH2 + acryloyl-CoA(4-) | intracellular | 1.3.8.7, 1.3.99.3 | RPE_0073 or RPE_0119 or RPE_0120 or RPE_0532 or RPE_0534 or RPE_0672 or RPE_0889 or RPE_2248 or RPE_3619 or RPE_3822 or RPE_3823 or RPE_4126 or RPE_4308 | -
3-Hydroxypropionyl-CoA hydro-lyase | H2O + acryloyl-CoA(4-) <-> 3-hydroxypropanoyl-CoA(4-) | intracellular | 4.2.1.116, 4.2.1.17 | RPE_0615 or RPE_0674 or RPE_1836 or RPE_2386 | -
R03158 | H(+) + CoA + 3-hydroxypropanoate <-> 3-hydroxypropanoyl-CoA(4-) + H2O | intracellular | 3.1.2.4 | RPE_1780 or RPE_3828 or RPE_4546 | -

Subsystem: beta-Alanine metabolism